Aminoacyl-tRNA biosynthesis in Marinitoga piezophila (strain DSM 14283 / JCM 11233 / KA3)
Subsystem of Path2Models BMID000000142027, a genome-scale metabolic model of Marinitoga piezophila (strain DSM 14283 / JCM 11233 / KA3). It holds 25 reactions and 52 genes.
The model assigns no subsystems; reactions are grouped by the KEGG pathway of their KEGG reaction, so a group may be only a fragment of its pathway. Arrows are two-way because the pipeline did not curate directions.

1. 10-Formyltetrahydrofolate:L-methionyl-tRNA N-formyltransferase (MNXR55425_i), EC 2.1.2.9
   (6S)-5,6,7,8-tetrahydrofolate + N-formylmethionyl-tRNA(fMet) ⇌ 10-formyltetrahydrofolate(2-) + Met-tRNA(Met)  (intracellular)
   Genes: Marpi_0702

2. L-Methionine:tRNAMet ligase (AMP-forming) (MNXR48613_i), EC 6.1.1.10
   H(+) + diphosphate(3-) + AMP + Met-tRNA(Met) ⇌ ATP + L-methionine zwitterion + tRNA(Met)  (intracellular)
   Genes: Marpi_1941 or MetaCyc_GI5V_1940_MONOMER

3. L-Cysteine:tRNA(Cys) ligase (AMP-forming) (MNXR55176_i), EC 6.1.1.16
   H(+) + ATP + L-cysteine zwitterion + tRNA(Cys) ⇌ diphosphate(3-) + AMP + L-cysteinyl-tRNA(Cys)  (intracellular)
   Genes: Marpi_1199 or Marpi_1829 or Marpi_2038 or MetaCyc_GI5V_1199_MONOMER

4. L-glutamate:tRNA(Glu) ligase (AMP-forming) (MNXR48752_i), EC 6.1.1.17, 6.1.1.24
   ATP + L-glutamate + tRNA(Glu) ⇌ diphosphate(3-) + AMP + L-glutamyl-tRNA(Glu)  (intracellular)
   Genes: Marpi_0254 or Marpi_1200 or MetaCyc_GI5V_254_MONOMER or MetaCyc_GI5V_1200_MONOMER

5. Glu-tRNA(Gln):L-glutamine amido-ligase(ADP-forming) (MNXR59559_i), EC 6.3.5.7
   H2O + ATP + L-glutamine zwitterion + L-glutamyl-tRNA(Glu) ⇌ 2 H(+) + ADP + L-glutamate + Gln-tRNA(Gln) + phosphate  (intracellular)
   Genes: Marpi_0077 or Marpi_1268 or Marpi_1269 or MetaCyc_GI5V_761_MONOMER

6. L-Glutamine:tRNA(Gln) ligase (AMP-forming) (MNXR35885_i), EC 6.1.1.18
   H(+) + diphosphate(3-) + AMP + Gln-tRNA(Gln) ⇌ ATP + L-glutamine zwitterion + tRNA(Gln)  (intracellular)

7. Asp-tRNA(Asn):L-glutamine amido-ligase (ADP-forming) (MNXR36000_i), EC 6.3.5.6
   H2O + ATP + L-glutamine zwitterion + L-aspartyl-tRNA(Asn) ⇌ 2 H(+) + ADP + L-glutamate + Asn-tRNA(Asn) + phosphate  (intracellular)
   Genes: Marpi_0077 or Marpi_1268 or Marpi_1269

8. L-Asparagine:tRNA(Asn) ligase (AMP-forming) (MNXR48605_i), EC 6.1.1.22
   H(+) + diphosphate(3-) + AMP + Asn-tRNA(Asn) ⇌ L-asparagine zwitterion + ATP + tRNA(Asn)  (intracellular)
   Genes: Marpi_0829 or Marpi_0936 or MetaCyc_GI5V_829_MONOMER or MetaCyc_GI5V_936_MONOMER

9. L-Glutamate:tRNA(Gln) ligase (AMP-forming) (MNXR59509_i), EC 6.1.1.24
   H(+) + ATP + tRNA(Gln) + L-glutamate ⇌ diphosphate(3-) + AMP + L-glutamyl-tRNA(Glu)  (intracellular)
   Genes: Marpi_1200 or MetaCyc_GI5V_1200_MONOMER

10. L-Isoleucine:tRNA(Ile) ligase (AMP-forming) (MNXR48610_i), EC 6.1.1.5
   H(+) + diphosphate(3-) + AMP + L-isoleucyl-tRNA(Ile) ⇌ L-isoleucine zwitterion + ATP + tRNA(Ile)  (intracellular)
   Genes: Marpi_1865 or MetaCyc_GI5V_1864_MONOMER

11. L-Histidine:tRNA(His) ligase (AMP-forming) (MNXR48609_i), EC 6.1.1.21
   H(+) + diphosphate(3-) + AMP + L-histidyl-tRNA(His) ⇌ L-histidine zwitterion + ATP + tRNA(His)  (intracellular)
   Genes: Marpi_0654 or MetaCyc_GI5V_654_MONOMER

12. L-Phenylalanine:tRNA(Ala) ligase (AMP-forming) (MNXR48614_i), EC 6.1.1.20
   H(+) + diphosphate(3-) + AMP + L-phenylalanyl-tRNA(Phe) ⇌ ATP + tRNA(Phe) + L-phenylalanine  (intracellular)
   Genes: Marpi_1796 or Marpi_1797 or MetaCyc_GI5V_1795_MONOMER or MetaCyc_GI5V_1796_MONOMER

13. L-Arginine:tRNA(Arg) ligase (AMP-forming) (MNXR48603_i), EC 6.1.1.19
   2 H(+) + diphosphate(3-) + AMP + Arg-tRNA(Arg) ⇌ ATP + L-argininium(1+) + tRNA(Arg)  (intracellular)
   Genes: Marpi_0461 or MetaCyc_GI5V_461_MONOMER

14. glycine:tRNA(Gly) ligase (AMP-forming) (MNXR48608_i), EC 6.1.1.14
   H(+) + diphosphate(3-) + AMP + glycyl-tRNA(Gly) ⇌ glycine + ATP + tRNA(Gly)  (intracellular)
   Genes: Marpi_1383 or Marpi_1384 or MetaCyc_GI5V_1384_MONOMER

15. L-Aspartate:tRNA(Asp) ligase (AMP-forming) (MNXR55086_i), EC 6.1.1.12, 6.1.1.23
   ATP + L-aspartate(1-) + tRNA(Asp) ⇌ diphosphate(3-) + AMP + L-aspartyl-tRNA(Asn)  (intracellular)
   Genes: Marpi_0668 or MetaCyc_GI5V_668_MONOMER

16. L-Serine:tRNA(Ser) ligase (AMP-forming) (MNXR48615_i), EC 6.1.1.11
   H(+) + diphosphate(3-) + AMP + L-seryl-tRNA(Ser) ⇌ ATP + L-serine + tRNA(Ser)  (intracellular)
   Genes: Marpi_0121 or MetaCyc_GI5V_121_MONOMER

17. L-serine:tRNASec ligase (AMP-forming) (MNXR60695_i), EC 6.1.1.11
   H(+) + ATP + L-serine + tRNA(Sec) ⇌ diphosphate(3-) + AMP + L-seryl-tRNA(Sec)  (intracellular)
   Genes: Marpi_0121 or MetaCyc_GI5V_121_MONOMER

18. L-Valine:tRNAVal ligase (AMP-forming) (MNXR50045_i), EC 6.1.1.9
   H(+) + diphosphate(3-) + AMP + L-valyl-tRNA(Val) ⇌ L-valine zwitterion + ATP + tRNA(Val)  (intracellular)
   Genes: Marpi_1771 or MetaCyc_GI5V_1770_MONOMER

19. L-Alanine:tRNA(Ala) ligase (AMP-forming) (MNXR39686_i), EC 6.1.1.7
   H(+) + diphosphate(3-) + AMP + Ala-tRNA(Ala) ⇌ ATP + L-alanine zwitterion + tRNA(Ala)  (intracellular)
   Genes: Marpi_0075 or MetaCyc_GI5V_75_MONOMER

20. L-Lysine:tRNALys ligase (AMP-forming) (MNXR55679_i), EC 6.1.1.6
   H(+) + ATP + L-lysinium(1+) + MNXM95609 ⇌ diphosphate(3-) + AMP + L-lysyl-tRNA(Lys)  (intracellular)
   Genes: Marpi_1818 or MetaCyc_GI5V_1817_MONOMER

21. L-Leucine:tRNA(Leu) ligase (AMP-forming) (MNXR48611_i), EC 6.1.1.4
   H(+) + diphosphate(3-) + AMP + Leu-tRNA(Leu) ⇌ L-leucine zwitterion + ATP + tRNA(Leu)  (intracellular)
   Genes: Marpi_0359 or MetaCyc_GI5V_359_MONOMER

22. L-Threonine:tRNA(Thr) ligase (AMP-forming) (MNXR48616_i), EC 6.1.1.3
   H(+) + diphosphate(3-) + AMP + L-threonyl-tRNA(Thr) ⇌ L-threonine zwitterion + ATP + tRNA(Thr)  (intracellular)
   Genes: Marpi_0429 or MetaCyc_GI5V_429_MONOMER

23. L-Tryptophan -tRNA(Trp) ligase (AMP-forming) (MNXR48617_i), EC 6.1.1.2
   H(+) + diphosphate(3-) + AMP + L-tryptophyl-tRNA(Trp) ⇌ ATP + tRNA(Trp) + L-tryptophan zwitterion  (intracellular)
   Genes: Marpi_0137 or MetaCyc_GI5V_137_MONOMER

24. L-Tyrosine:tRNA(Tyr) ligase (AMP-forming) (MNXR39679_i), EC 6.1.1.1
   H(+) + diphosphate(3-) + AMP + L-tyrosyl-tRNA(Tyr) ⇌ ATP + L-tyrosine zwitterion + tRNA(Tyr)  (intracellular)
   Genes: Marpi_1732 or MetaCyc_GI5V_1731_MONOMER

25. L-proline:tRNA(Pro) ligase (AMP-forming) (MNXR39691_i), EC 6.1.1.15
   H(+) + diphosphate(3-) + AMP + L-prolyl-tRNA(Pro) ⇌ L-proline + ATP + tRNA(Pro)  (intracellular)
   Genes: Marpi_1940 or MetaCyc_GI5V_1939_MONOMER